Transport reactions in Homo sapiens (part 1 of 15)
Subsystem of ecModel_batch (SysBioChalmers/EnzymeConstrained_humanModels), a genome-scale metabolic model of Homo sapiens. It holds 3590 reactions and 330 genes.

- (alpha-D-mannosyl)7-beta-D-mannosyl-diacetylchitobiosyl-L-asparagine, isoform B (protein) [endoplasmic reticulum] -> (alpha-D-mannosyl)7-beta-D-mannosyl-diacetylchitobiosyl-L-asparagine, isoform B (protein) [Golgi apparatus]. HMR_7300, no gene assigned.
- 1-acylglycerol-chylomicron pool [extracellular] -> 1-acylglycerol-chylomicron pool [cytosol]. HMR_0004, no gene assigned.
- NEFA blood pool in -> 0.0048 (10Z)-heptadecenoic acid + 0.0016 (11Z,14Z)-eicosadienoic acid + 0.0016 (11Z,14Z,17Z)-eicosatrienoic acid + 0.0001 (13Z)-eicosenoic acid + 0.0001 (13Z)-octadecenoic acid + 0.0001 (13Z,16Z)-docosadienoic acid + 0.0001 (4Z,7Z,10Z,13Z,16Z)-DPA + 0.0001 (6Z,9Z)-octadecadienoic acid + 0.0001 (6Z,9Z,12Z,15Z,18Z)-TPA + 0.0001 (6Z,9Z,12Z,15Z,18Z,21Z)-THA + 0.0001 (7Z)-octadecenoic acid + 0.0001 (7Z)-tetradecenoic acid + 0.0001 (9E)-tetradecenoic acid + 0.0001 (9Z,12Z,15Z,18Z)-TTA + 0.0001 (9Z,12Z,15Z,18Z,21Z)-TPA + 0.0001 10,13,16,19-docosatetraenoic acid + 0.0001 10,13,16-docosatriynoic acid + 0.0001 12,15,18,21-tetracosatetraenoic acid + 0.0001 13,16,19-docosatrienoic acid + 0.0001 7-palmitoleic acid + 0.0001 8,11-eicosadienoic acid + 0.0001 9-eicosenoic acid + 0.0001 9-heptadecylenic acid + 0.0017 adrenic acid + 0.0137 arachidonate + 0.0007 behenic acid + 0.0005 cerotic acid + 0.0001 cis-cetoleic acid + 0.0002 cis-erucic acid + 0.0001 cis-gondoic acid + 0.0001 cis-vaccenic acid + 0.0046 DHA + 0.0025 dihomo-gamma-linolenate + 0.0019 DPA + 0.0011 eicosanoate + 0.0001 elaidate + 0.002 EPA + 0.0048 gamma-linolenate + 0.0001 henicosanoic acid + 0.0034 lauric acid + 0.0012 lignocerate + 0.071 linoleate + 0.0005 linolenate + 0.0056 margaric acid + 0.0005 mead acid + 0.0283 myristic acid + 0.0003 nervonic acid + 0.0001 nonadecylic acid + 0.3746 oleate + 0.0001 omega-3-arachidonic acid + 0.2949 palmitate + 0.0686 palmitolate + 0.003 pentadecylic acid + 0.0001 physeteric acid + 0.1031 stearate + 0.0001 stearidonic acid + 0.0002 tricosanoic acid + 0.0001 tridecylic acid + 0.0001 ximenic acid in the extracellular. HMR 0015, no gene assigned.
- (10Z)-heptadecenoic acid -> pmet_HMR_0240 in the extracellular. (arm), encoded by SLC27A1 or SLC27A3 or FABP5 or SLC27A4 or FABP6.
- 4.6296e-05 prot_Q6PCB7 [extracellular] + pmet_HMR_0240 [extracellular] -> (10Z)-heptadecenoic acid [cytosol]. (No1), encoded by SLC27A1.
- 4.6296e-05 prot_Q5K4L6 [extracellular] + pmet_HMR_0240 [extracellular] -> (10Z)-heptadecenoic acid [cytosol]. (No2), encoded by SLC27A3.
- 4.6296e-05 prot_Q01469 [extracellular] + pmet_HMR_0240 [extracellular] -> (10Z)-heptadecenoic acid [cytosol]. (No3), encoded by FABP5.
- 4.6296e-05 prot_Q6P1M0 [extracellular] + pmet_HMR_0240 [extracellular] -> (10Z)-heptadecenoic acid [cytosol]. (No4), encoded by SLC27A4.
- 4.6296e-05 prot_P51161 [extracellular] + pmet_HMR_0240 [extracellular] -> (10Z)-heptadecenoic acid [cytosol]. (No5), encoded by FABP6.
- (11Z,14Z)-eicosadienoic acid -> pmet_HMR_0428 in the extracellular. (arm), encoded by SLC27A1 or SLC27A3 or FABP5 or SLC27A4 or FABP6.
- 4.6296e-05 prot_Q6PCB7 [extracellular] + pmet_HMR_0428 [extracellular] -> (11Z,14Z)-eicosadienoic acid [cytosol]. (No1), encoded by SLC27A1.
- 4.6296e-05 prot_Q5K4L6 [extracellular] + pmet_HMR_0428 [extracellular] -> (11Z,14Z)-eicosadienoic acid [cytosol]. (No2), encoded by SLC27A3.
- 4.6296e-05 prot_Q01469 [extracellular] + pmet_HMR_0428 [extracellular] -> (11Z,14Z)-eicosadienoic acid [cytosol]. (No3), encoded by FABP5.
- 4.6296e-05 prot_Q6P1M0 [extracellular] + pmet_HMR_0428 [extracellular] -> (11Z,14Z)-eicosadienoic acid [cytosol]. (No4), encoded by SLC27A4.
- 4.6296e-05 prot_P51161 [extracellular] + pmet_HMR_0428 [extracellular] -> (11Z,14Z)-eicosadienoic acid [cytosol]. (No5), encoded by FABP6.
- (11Z,14Z,17Z)-eicosatrienoic acid -> pmet_HMR_0380 in the extracellular. (arm), encoded by SLC27A1 or SLC27A3 or FABP5 or SLC27A4 or FABP6.
- 4.6296e-05 prot_Q6PCB7 [extracellular] + pmet_HMR_0380 [extracellular] -> (11Z,14Z,17Z)-eicosatrienoic acid [cytosol]. (No1), encoded by SLC27A1.
- 4.6296e-05 prot_Q5K4L6 [extracellular] + pmet_HMR_0380 [extracellular] -> (11Z,14Z,17Z)-eicosatrienoic acid [cytosol]. (No2), encoded by SLC27A3.
- 4.6296e-05 prot_Q01469 [extracellular] + pmet_HMR_0380 [extracellular] -> (11Z,14Z,17Z)-eicosatrienoic acid [cytosol]. (No3), encoded by FABP5.
- 4.6296e-05 prot_Q6P1M0 [extracellular] + pmet_HMR_0380 [extracellular] -> (11Z,14Z,17Z)-eicosatrienoic acid [cytosol]. (No4), encoded by SLC27A4.
- 4.6296e-05 prot_P51161 [extracellular] + pmet_HMR_0380 [extracellular] -> (11Z,14Z,17Z)-eicosatrienoic acid [cytosol]. (No5), encoded by FABP6.
- (13Z)-eicosenoic acid -> pmet_HMR_0288 in the extracellular. (arm), encoded by SLC27A1 or SLC27A3 or FABP5 or SLC27A4 or FABP6.
- 4.6296e-05 prot_Q6PCB7 [extracellular] + pmet_HMR_0288 [extracellular] -> (13Z)-eicosenoic acid [cytosol]. (No1), encoded by SLC27A1.
- 4.6296e-05 prot_Q5K4L6 [extracellular] + pmet_HMR_0288 [extracellular] -> (13Z)-eicosenoic acid [cytosol]. (No2), encoded by SLC27A3.
- 4.6296e-05 prot_Q01469 [extracellular] + pmet_HMR_0288 [extracellular] -> (13Z)-eicosenoic acid [cytosol]. (No3), encoded by FABP5.
- 4.6296e-05 prot_Q6P1M0 [extracellular] + pmet_HMR_0288 [extracellular] -> (13Z)-eicosenoic acid [cytosol]. (No4), encoded by SLC27A4.
- 4.6296e-05 prot_P51161 [extracellular] + pmet_HMR_0288 [extracellular] -> (13Z)-eicosenoic acid [cytosol]. (No5), encoded by FABP6.
- (13Z)-octadecenoic acid -> pmet_HMR_0254 in the extracellular. (arm), encoded by SLC27A1 or SLC27A3 or FABP5 or SLC27A4 or FABP6.
- 4.6296e-05 prot_Q6PCB7 [extracellular] + pmet_HMR_0254 [extracellular] -> (13Z)-octadecenoic acid [cytosol]. (No1), encoded by SLC27A1.
- 4.6296e-05 prot_Q5K4L6 [extracellular] + pmet_HMR_0254 [extracellular] -> (13Z)-octadecenoic acid [cytosol]. (No2), encoded by SLC27A3.
- 4.6296e-05 prot_Q01469 [extracellular] + pmet_HMR_0254 [extracellular] -> (13Z)-octadecenoic acid [cytosol]. (No3), encoded by FABP5.
- 4.6296e-05 prot_Q6P1M0 [extracellular] + pmet_HMR_0254 [extracellular] -> (13Z)-octadecenoic acid [cytosol]. (No4), encoded by SLC27A4.
- 4.6296e-05 prot_P51161 [extracellular] + pmet_HMR_0254 [extracellular] -> (13Z)-octadecenoic acid [cytosol]. (No5), encoded by FABP6.
- (13Z,16Z)-docosadienoic acid -> pmet_HMR_0432 in the extracellular. (arm), encoded by SLC27A1 or SLC27A3 or FABP5 or SLC27A4 or FABP6.
- 4.6296e-05 prot_Q6PCB7 [extracellular] + pmet_HMR_0432 [extracellular] -> (13Z,16Z)-docosadienoic acid [cytosol]. (No1), encoded by SLC27A1.
- 4.6296e-05 prot_Q5K4L6 [extracellular] + pmet_HMR_0432 [extracellular] -> (13Z,16Z)-docosadienoic acid [cytosol]. (No2), encoded by SLC27A3.
- 4.6296e-05 prot_Q01469 [extracellular] + pmet_HMR_0432 [extracellular] -> (13Z,16Z)-docosadienoic acid [cytosol]. (No3), encoded by FABP5.
- 4.6296e-05 prot_Q6P1M0 [extracellular] + pmet_HMR_0432 [extracellular] -> (13Z,16Z)-docosadienoic acid [cytosol]. (No4), encoded by SLC27A4.
- 4.6296e-05 prot_P51161 [extracellular] + pmet_HMR_0432 [extracellular] -> (13Z,16Z)-docosadienoic acid [cytosol]. (No5), encoded by FABP6.
- (4Z,7Z,10Z,13Z,16Z)-DPA -> pmet_HMR_0424 in the extracellular. (arm), encoded by SLC27A1 or SLC27A3 or FABP5 or SLC27A4 or FABP6.
- 4.6296e-05 prot_Q6PCB7 [extracellular] + pmet_HMR_0424 [extracellular] -> (4Z,7Z,10Z,13Z,16Z)-DPA [cytosol]. (No1), encoded by SLC27A1.
- 4.6296e-05 prot_Q5K4L6 [extracellular] + pmet_HMR_0424 [extracellular] -> (4Z,7Z,10Z,13Z,16Z)-DPA [cytosol]. (No2), encoded by SLC27A3.
- 4.6296e-05 prot_Q01469 [extracellular] + pmet_HMR_0424 [extracellular] -> (4Z,7Z,10Z,13Z,16Z)-DPA [cytosol]. (No3), encoded by FABP5.
- 4.6296e-05 prot_Q6P1M0 [extracellular] + pmet_HMR_0424 [extracellular] -> (4Z,7Z,10Z,13Z,16Z)-DPA [cytosol]. (No4), encoded by SLC27A4.
- 4.6296e-05 prot_P51161 [extracellular] + pmet_HMR_0424 [extracellular] -> (4Z,7Z,10Z,13Z,16Z)-DPA [cytosol]. (No5), encoded by FABP6.
- (6Z,9Z)-octadecadienoic acid -> pmet_HMR_0274 in the extracellular. (arm), encoded by SLC27A1 or SLC27A3 or FABP5 or SLC27A4 or FABP6.
- 4.6296e-05 prot_Q6PCB7 [extracellular] + pmet_HMR_0274 [extracellular] -> (6Z,9Z)-octadecadienoic acid [cytosol]. (No1), encoded by SLC27A1.
- 4.6296e-05 prot_Q5K4L6 [extracellular] + pmet_HMR_0274 [extracellular] -> (6Z,9Z)-octadecadienoic acid [cytosol]. (No2), encoded by SLC27A3.
- 4.6296e-05 prot_Q01469 [extracellular] + pmet_HMR_0274 [extracellular] -> (6Z,9Z)-octadecadienoic acid [cytosol]. (No3), encoded by FABP5.
- 4.6296e-05 prot_Q6P1M0 [extracellular] + pmet_HMR_0274 [extracellular] -> (6Z,9Z)-octadecadienoic acid [cytosol]. (No4), encoded by SLC27A4.
- 4.6296e-05 prot_P51161 [extracellular] + pmet_HMR_0274 [extracellular] -> (6Z,9Z)-octadecadienoic acid [cytosol]. (No5), encoded by FABP6.
- (6Z,9Z,12Z,15Z,18Z)-TPA -> pmet_HMR_0420 in the extracellular. (arm), encoded by SLC27A1 or SLC27A3 or FABP5 or SLC27A4 or FABP6.
- 4.6296e-05 prot_Q6PCB7 [extracellular] + pmet_HMR_0420 [extracellular] -> (6Z,9Z,12Z,15Z,18Z)-TPA [cytosol]. (No1), encoded by SLC27A1.
- 4.6296e-05 prot_Q5K4L6 [extracellular] + pmet_HMR_0420 [extracellular] -> (6Z,9Z,12Z,15Z,18Z)-TPA [cytosol]. (No2), encoded by SLC27A3.
- 4.6296e-05 prot_Q01469 [extracellular] + pmet_HMR_0420 [extracellular] -> (6Z,9Z,12Z,15Z,18Z)-TPA [cytosol]. (No3), encoded by FABP5.
- 4.6296e-05 prot_Q6P1M0 [extracellular] + pmet_HMR_0420 [extracellular] -> (6Z,9Z,12Z,15Z,18Z)-TPA [cytosol]. (No4), encoded by SLC27A4.
- 4.6296e-05 prot_P51161 [extracellular] + pmet_HMR_0420 [extracellular] -> (6Z,9Z,12Z,15Z,18Z)-TPA [cytosol]. (No5), encoded by FABP6.
- (6Z,9Z,12Z,15Z,18Z,21Z)-THA -> pmet_HMR_0372 in the extracellular. (arm), encoded by SLC27A1 or SLC27A3 or FABP5 or SLC27A4 or FABP6.
- 4.6296e-05 prot_Q6PCB7 [extracellular] + pmet_HMR_0372 [extracellular] -> (6Z,9Z,12Z,15Z,18Z,21Z)-THA [cytosol]. (No1), encoded by SLC27A1.
- 4.6296e-05 prot_Q5K4L6 [extracellular] + pmet_HMR_0372 [extracellular] -> (6Z,9Z,12Z,15Z,18Z,21Z)-THA [cytosol]. (No2), encoded by SLC27A3.
- 4.6296e-05 prot_Q01469 [extracellular] + pmet_HMR_0372 [extracellular] -> (6Z,9Z,12Z,15Z,18Z,21Z)-THA [cytosol]. (No3), encoded by FABP5.
- 4.6296e-05 prot_Q6P1M0 [extracellular] + pmet_HMR_0372 [extracellular] -> (6Z,9Z,12Z,15Z,18Z,21Z)-THA [cytosol]. (No4), encoded by SLC27A4.
- 4.6296e-05 prot_P51161 [extracellular] + pmet_HMR_0372 [extracellular] -> (6Z,9Z,12Z,15Z,18Z,21Z)-THA [cytosol]. (No5), encoded by FABP6.
- (7Z)-octadecenoic acid -> pmet_HMR_0270 in the extracellular. (arm), encoded by SLC27A1 or SLC27A3 or FABP5 or SLC27A4 or FABP6.
- 4.6296e-05 prot_Q6PCB7 [extracellular] + pmet_HMR_0270 [extracellular] -> (7Z)-octadecenoic acid [cytosol]. (No1), encoded by SLC27A1.
- 4.6296e-05 prot_Q5K4L6 [extracellular] + pmet_HMR_0270 [extracellular] -> (7Z)-octadecenoic acid [cytosol]. (No2), encoded by SLC27A3.
- 4.6296e-05 prot_Q01469 [extracellular] + pmet_HMR_0270 [extracellular] -> (7Z)-octadecenoic acid [cytosol]. (No3), encoded by FABP5.
- 4.6296e-05 prot_Q6P1M0 [extracellular] + pmet_HMR_0270 [extracellular] -> (7Z)-octadecenoic acid [cytosol]. (No4), encoded by SLC27A4.
- 4.6296e-05 prot_P51161 [extracellular] + pmet_HMR_0270 [extracellular] -> (7Z)-octadecenoic acid [cytosol]. (No5), encoded by FABP6.
- (7Z)-tetradecenoic acid -> pmet_HMR_0203 in the extracellular. (arm), encoded by SLC27A1 or SLC27A3 or FABP5 or SLC27A4 or FABP6.
- 4.6296e-05 prot_Q6PCB7 [extracellular] + pmet_HMR_0203 [extracellular] -> (7Z)-tetradecenoic acid [cytosol]. (No1), encoded by SLC27A1.
- 4.6296e-05 prot_Q5K4L6 [extracellular] + pmet_HMR_0203 [extracellular] -> (7Z)-tetradecenoic acid [cytosol]. (No2), encoded by SLC27A3.
- 4.6296e-05 prot_Q01469 [extracellular] + pmet_HMR_0203 [extracellular] -> (7Z)-tetradecenoic acid [cytosol]. (No3), encoded by FABP5.
- 4.6296e-05 prot_Q6P1M0 [extracellular] + pmet_HMR_0203 [extracellular] -> (7Z)-tetradecenoic acid [cytosol]. (No4), encoded by SLC27A4.
- 4.6296e-05 prot_P51161 [extracellular] + pmet_HMR_0203 [extracellular] -> (7Z)-tetradecenoic acid [cytosol]. (No5), encoded by FABP6.
- (9E)-tetradecenoic acid -> pmet_HMR_0199 in the extracellular. (arm), encoded by SLC27A1 or SLC27A3 or FABP5 or SLC27A4 or FABP6.
- 4.6296e-05 prot_Q6PCB7 [extracellular] + pmet_HMR_0199 [extracellular] -> (9E)-tetradecenoic acid [cytosol]. (No1), encoded by SLC27A1.
- 4.6296e-05 prot_Q5K4L6 [extracellular] + pmet_HMR_0199 [extracellular] -> (9E)-tetradecenoic acid [cytosol]. (No2), encoded by SLC27A3.
- 4.6296e-05 prot_Q01469 [extracellular] + pmet_HMR_0199 [extracellular] -> (9E)-tetradecenoic acid [cytosol]. (No3), encoded by FABP5.
- 4.6296e-05 prot_Q6P1M0 [extracellular] + pmet_HMR_0199 [extracellular] -> (9E)-tetradecenoic acid [cytosol]. (No4), encoded by SLC27A4.
- 4.6296e-05 prot_P51161 [extracellular] + pmet_HMR_0199 [extracellular] -> (9E)-tetradecenoic acid [cytosol]. (No5), encoded by FABP6.
- (9Z,12Z,15Z,18Z)-TTA -> pmet_HMR_0416 in the extracellular. (arm), encoded by SLC27A1 or SLC27A3 or FABP5 or SLC27A4 or FABP6.
- 4.6296e-05 prot_Q6PCB7 [extracellular] + pmet_HMR_0416 [extracellular] -> (9Z,12Z,15Z,18Z)-TTA [cytosol]. (No1), encoded by SLC27A1.
- 4.6296e-05 prot_Q5K4L6 [extracellular] + pmet_HMR_0416 [extracellular] -> (9Z,12Z,15Z,18Z)-TTA [cytosol]. (No2), encoded by SLC27A3.
- 4.6296e-05 prot_Q01469 [extracellular] + pmet_HMR_0416 [extracellular] -> (9Z,12Z,15Z,18Z)-TTA [cytosol]. (No3), encoded by FABP5.
- 4.6296e-05 prot_Q6P1M0 [extracellular] + pmet_HMR_0416 [extracellular] -> (9Z,12Z,15Z,18Z)-TTA [cytosol]. (No4), encoded by SLC27A4.
- 4.6296e-05 prot_P51161 [extracellular] + pmet_HMR_0416 [extracellular] -> (9Z,12Z,15Z,18Z)-TTA [cytosol]. (No5), encoded by FABP6.
- (9Z,12Z,15Z,18Z,21Z)-TPA -> pmet_HMR_0368 in the extracellular. (arm), encoded by SLC27A1 or SLC27A3 or FABP5 or SLC27A4 or FABP6.
- 4.6296e-05 prot_Q6PCB7 [extracellular] + pmet_HMR_0368 [extracellular] -> (9Z,12Z,15Z,18Z,21Z)-TPA [cytosol]. (No1), encoded by SLC27A1.
- 4.6296e-05 prot_Q5K4L6 [extracellular] + pmet_HMR_0368 [extracellular] -> (9Z,12Z,15Z,18Z,21Z)-TPA [cytosol]. (No2), encoded by SLC27A3.
- 4.6296e-05 prot_Q01469 [extracellular] + pmet_HMR_0368 [extracellular] -> (9Z,12Z,15Z,18Z,21Z)-TPA [cytosol]. (No3), encoded by FABP5.
- 4.6296e-05 prot_Q6P1M0 [extracellular] + pmet_HMR_0368 [extracellular] -> (9Z,12Z,15Z,18Z,21Z)-TPA [cytosol]. (No4), encoded by SLC27A4.
- 4.6296e-05 prot_P51161 [extracellular] + pmet_HMR_0368 [extracellular] -> (9Z,12Z,15Z,18Z,21Z)-TPA [cytosol]. (No5), encoded by FABP6.
- 10,13,16,19-docosatetraenoic acid -> pmet_HMR_0388 in the extracellular. (arm), encoded by SLC27A1 or SLC27A3 or FABP5 or SLC27A4 or FABP6.
- 4.6296e-05 prot_Q6PCB7 [extracellular] + pmet_HMR_0388 [extracellular] -> 10,13,16,19-docosatetraenoic acid [cytosol]. (No1), encoded by SLC27A1.
- 4.6296e-05 prot_Q5K4L6 [extracellular] + pmet_HMR_0388 [extracellular] -> 10,13,16,19-docosatetraenoic acid [cytosol]. (No2), encoded by SLC27A3.
- 4.6296e-05 prot_Q01469 [extracellular] + pmet_HMR_0388 [extracellular] -> 10,13,16,19-docosatetraenoic acid [cytosol]. (No3), encoded by FABP5.
- 4.6296e-05 prot_Q6P1M0 [extracellular] + pmet_HMR_0388 [extracellular] -> 10,13,16,19-docosatetraenoic acid [cytosol]. (No4), encoded by SLC27A4.
- 4.6296e-05 prot_P51161 [extracellular] + pmet_HMR_0388 [extracellular] -> 10,13,16,19-docosatetraenoic acid [cytosol]. (No5), encoded by FABP6.
- 10,13,16-docosatriynoic acid -> pmet_HMR_0436 in the extracellular. (arm), encoded by SLC27A1 or SLC27A3 or FABP5 or SLC27A4 or FABP6.
- 4.6296e-05 prot_Q6PCB7 [extracellular] + pmet_HMR_0436 [extracellular] -> 10,13,16-docosatriynoic acid [cytosol]. (No1), encoded by SLC27A1.
- 4.6296e-05 prot_Q5K4L6 [extracellular] + pmet_HMR_0436 [extracellular] -> 10,13,16-docosatriynoic acid [cytosol]. (No2), encoded by SLC27A3.
- 4.6296e-05 prot_Q01469 [extracellular] + pmet_HMR_0436 [extracellular] -> 10,13,16-docosatriynoic acid [cytosol]. (No3), encoded by FABP5.
- 4.6296e-05 prot_Q6P1M0 [extracellular] + pmet_HMR_0436 [extracellular] -> 10,13,16-docosatriynoic acid [cytosol]. (No4), encoded by SLC27A4.
- 4.6296e-05 prot_P51161 [extracellular] + pmet_HMR_0436 [extracellular] -> 10,13,16-docosatriynoic acid [cytosol]. (No5), encoded by FABP6.
- 12,15,18,21-tetracosatetraenoic acid -> pmet_HMR_0392 in the extracellular. (arm), encoded by SLC27A1 or SLC27A3 or FABP5 or SLC27A4 or FABP6.
- 4.6296e-05 prot_Q6PCB7 [extracellular] + pmet_HMR_0392 [extracellular] -> 12,15,18,21-tetracosatetraenoic acid [cytosol]. (No1), encoded by SLC27A1.
- 4.6296e-05 prot_Q5K4L6 [extracellular] + pmet_HMR_0392 [extracellular] -> 12,15,18,21-tetracosatetraenoic acid [cytosol]. (No2), encoded by SLC27A3.
- 4.6296e-05 prot_Q01469 [extracellular] + pmet_HMR_0392 [extracellular] -> 12,15,18,21-tetracosatetraenoic acid [cytosol]. (No3), encoded by FABP5.
- 4.6296e-05 prot_Q6P1M0 [extracellular] + pmet_HMR_0392 [extracellular] -> 12,15,18,21-tetracosatetraenoic acid [cytosol]. (No4), encoded by SLC27A4.
- 4.6296e-05 prot_P51161 [extracellular] + pmet_HMR_0392 [extracellular] -> 12,15,18,21-tetracosatetraenoic acid [cytosol]. (No5), encoded by FABP6.
- 13,16,19-docosatrienoic acid -> pmet_HMR_0384 in the extracellular. (arm), encoded by SLC27A1 or SLC27A3 or FABP5 or SLC27A4 or FABP6.
- 4.6296e-05 prot_Q6PCB7 [extracellular] + pmet_HMR_0384 [extracellular] -> 13,16,19-docosatrienoic acid [cytosol]. (No1), encoded by SLC27A1.
- 4.6296e-05 prot_Q5K4L6 [extracellular] + pmet_HMR_0384 [extracellular] -> 13,16,19-docosatrienoic acid [cytosol]. (No2), encoded by SLC27A3.
- 4.6296e-05 prot_Q01469 [extracellular] + pmet_HMR_0384 [extracellular] -> 13,16,19-docosatrienoic acid [cytosol]. (No3), encoded by FABP5.
- 4.6296e-05 prot_Q6P1M0 [extracellular] + pmet_HMR_0384 [extracellular] -> 13,16,19-docosatrienoic acid [cytosol]. (No4), encoded by SLC27A4.
- 4.6296e-05 prot_P51161 [extracellular] + pmet_HMR_0384 [extracellular] -> 13,16,19-docosatrienoic acid [cytosol]. (No5), encoded by FABP6.
- 7-palmitoleic acid -> pmet_HMR_0232 in the extracellular. (arm), encoded by SLC27A1 or SLC27A3 or FABP5 or SLC27A4 or FABP6.
- 4.6296e-05 prot_Q6PCB7 [extracellular] + pmet_HMR_0232 [extracellular] -> 7-palmitoleic acid [cytosol]. (No1), encoded by SLC27A1.
- 4.6296e-05 prot_Q5K4L6 [extracellular] + pmet_HMR_0232 [extracellular] -> 7-palmitoleic acid [cytosol]. (No2), encoded by SLC27A3.
- 4.6296e-05 prot_Q01469 [extracellular] + pmet_HMR_0232 [extracellular] -> 7-palmitoleic acid [cytosol]. (No3), encoded by FABP5.
- 4.6296e-05 prot_Q6P1M0 [extracellular] + pmet_HMR_0232 [extracellular] -> 7-palmitoleic acid [cytosol]. (No4), encoded by SLC27A4.
- 4.6296e-05 prot_P51161 [extracellular] + pmet_HMR_0232 [extracellular] -> 7-palmitoleic acid [cytosol]. (No5), encoded by FABP6.
- 8,11-eicosadienoic acid -> pmet_HMR_0300 in the extracellular. (arm), encoded by SLC27A1 or SLC27A3 or FABP5 or SLC27A4 or FABP6.
- 4.6296e-05 prot_Q6PCB7 [extracellular] + pmet_HMR_0300 [extracellular] -> 8,11-eicosadienoic acid [cytosol]. (No1), encoded by SLC27A1.
- 4.6296e-05 prot_Q5K4L6 [extracellular] + pmet_HMR_0300 [extracellular] -> 8,11-eicosadienoic acid [cytosol]. (No2), encoded by SLC27A3.
- 4.6296e-05 prot_Q01469 [extracellular] + pmet_HMR_0300 [extracellular] -> 8,11-eicosadienoic acid [cytosol]. (No3), encoded by FABP5.
- 4.6296e-05 prot_Q6P1M0 [extracellular] + pmet_HMR_0300 [extracellular] -> 8,11-eicosadienoic acid [cytosol]. (No4), encoded by SLC27A4.
- 4.6296e-05 prot_P51161 [extracellular] + pmet_HMR_0300 [extracellular] -> 8,11-eicosadienoic acid [cytosol]. (No5), encoded by FABP6.
- 9-eicosenoic acid -> pmet_HMR_0296 in the extracellular. (arm), encoded by SLC27A1 or SLC27A3 or FABP5 or SLC27A4 or FABP6.
- 4.6296e-05 prot_Q6PCB7 [extracellular] + pmet_HMR_0296 [extracellular] -> 9-eicosenoic acid [cytosol]. (No1), encoded by SLC27A1.
- 4.6296e-05 prot_Q5K4L6 [extracellular] + pmet_HMR_0296 [extracellular] -> 9-eicosenoic acid [cytosol]. (No2), encoded by SLC27A3.
- 4.6296e-05 prot_Q01469 [extracellular] + pmet_HMR_0296 [extracellular] -> 9-eicosenoic acid [cytosol]. (No3), encoded by FABP5.
- 4.6296e-05 prot_Q6P1M0 [extracellular] + pmet_HMR_0296 [extracellular] -> 9-eicosenoic acid [cytosol]. (No4), encoded by SLC27A4.
- 4.6296e-05 prot_P51161 [extracellular] + pmet_HMR_0296 [extracellular] -> 9-eicosenoic acid [cytosol]. (No5), encoded by FABP6.
- 9-heptadecylenic acid -> pmet_HMR_0244 in the extracellular. (arm), encoded by SLC27A1 or SLC27A3 or FABP5 or SLC27A4 or FABP6.
- 4.6296e-05 prot_Q6PCB7 [extracellular] + pmet_HMR_0244 [extracellular] -> 9-heptadecylenic acid [cytosol]. (No1), encoded by SLC27A1.
- 4.6296e-05 prot_Q5K4L6 [extracellular] + pmet_HMR_0244 [extracellular] -> 9-heptadecylenic acid [cytosol]. (No2), encoded by SLC27A3.
- 4.6296e-05 prot_Q01469 [extracellular] + pmet_HMR_0244 [extracellular] -> 9-heptadecylenic acid [cytosol]. (No3), encoded by FABP5.
- 4.6296e-05 prot_Q6P1M0 [extracellular] + pmet_HMR_0244 [extracellular] -> 9-heptadecylenic acid [cytosol]. (No4), encoded by SLC27A4.
- 4.6296e-05 prot_P51161 [extracellular] + pmet_HMR_0244 [extracellular] -> 9-heptadecylenic acid [cytosol]. (No5), encoded by FABP6.
- adrenic acid -> pmet_HMR_0412 in the extracellular. (arm), encoded by SLC27A1 or SLC27A3 or FABP5 or SLC27A4 or FABP6.
- 4.6296e-05 prot_Q6PCB7 [extracellular] + pmet_HMR_0412 [extracellular] -> adrenic acid [cytosol]. (No1), encoded by SLC27A1.
- 4.6296e-05 prot_Q5K4L6 [extracellular] + pmet_HMR_0412 [extracellular] -> adrenic acid [cytosol]. (No2), encoded by SLC27A3.
- 4.6296e-05 prot_Q01469 [extracellular] + pmet_HMR_0412 [extracellular] -> adrenic acid [cytosol]. (No3), encoded by FABP5.
- 4.6296e-05 prot_Q6P1M0 [extracellular] + pmet_HMR_0412 [extracellular] -> adrenic acid [cytosol]. (No4), encoded by SLC27A4.
- 4.6296e-05 prot_P51161 [extracellular] + pmet_HMR_0412 [extracellular] -> adrenic acid [cytosol]. (No5), encoded by FABP6.
- adrenic acid + Na+ -> pmet_HMR_8944 in the extracellular. (arm), encoded by SLC27A1 or SLC27A3 or SLC27A4.
- 4.6296e-05 prot_Q6PCB7 [extracellular] + pmet_HMR_8944 [extracellular] -> adrenic acid [cytosol] + Na+ [cytosol]. (No1), encoded by SLC27A1.
- 4.6296e-05 prot_Q5K4L6 [extracellular] + pmet_HMR_8944 [extracellular] -> adrenic acid [cytosol] + Na+ [cytosol]. (No2), encoded by SLC27A3.
- 4.6296e-05 prot_Q6P1M0 [extracellular] + pmet_HMR_8944 [extracellular] -> adrenic acid [cytosol] + Na+ [cytosol]. (No3), encoded by SLC27A4.
- arachidonate -> pmet_HMR_0408 in the extracellular. (arm), encoded by SLC27A1 or SLC27A3 or FABP5 or SLC27A4 or FABP6.
- 4.6296e-05 prot_Q6PCB7 [extracellular] + pmet_HMR_0408 [extracellular] -> arachidonate [cytosol]. (No1), encoded by SLC27A1.
- arachidonate [cytosol] + ATP [cytosol] + H2O [cytosol] -> ADP [cytosol] + arachidonate [peroxisome] + H+ [cytosol] + Pi [cytosol]. ATP-Binding Cassette (ABC) Tcdb:3.A.1.203.3, encoded by ABCD1.
- 4.6296e-05 prot_Q5K4L6 [extracellular] + pmet_HMR_0408 [extracellular] -> arachidonate [cytosol]. (No2), encoded by SLC27A3.
- 4.6296e-05 prot_Q01469 [extracellular] + pmet_HMR_0408 [extracellular] -> arachidonate [cytosol]. (No3), encoded by FABP5.
- 4.6296e-05 prot_Q6P1M0 [extracellular] + pmet_HMR_0408 [extracellular] -> arachidonate [cytosol]. (No4), encoded by SLC27A4.
- 4.6296e-05 prot_P51161 [extracellular] + pmet_HMR_0408 [extracellular] -> arachidonate [cytosol]. (No5), encoded by FABP6.
- arachidonate + Na+ -> pmet_HMR_8943 in the extracellular. (arm), encoded by SLC27A1 or SLC27A3 or SLC27A4.
- 4.6296e-05 prot_Q6PCB7 [extracellular] + pmet_HMR_8943 [extracellular] -> arachidonate [cytosol] + Na+ [cytosol]. (No1), encoded by SLC27A1.
- 4.6296e-05 prot_Q5K4L6 [extracellular] + pmet_HMR_8943 [extracellular] -> arachidonate [cytosol] + Na+ [cytosol]. (No2), encoded by SLC27A3.
- 4.6296e-05 prot_Q6P1M0 [extracellular] + pmet_HMR_8943 [extracellular] -> arachidonate [cytosol] + Na+ [cytosol]. (No3), encoded by SLC27A4.
- arachidonate [extracellular] + ATP [cytosol] + CoA [cytosol] -> pmet_ARACHDFATPtc [extracellular]. Arachidonate (N-C18:1) Transport by FATP (arm), encoded by SLC27A1 or SLC27A4.
- 4.6296e-05 prot_Q6PCB7 [extracellular] + pmet_ARACHDFATPtc [extracellular] -> AMP [cytosol] + arachidonyl-CoA [cytosol] + PPi [cytosol]. Arachidonate (N-C18:1) Transport by FATP (No1), encoded by SLC27A1.
- arachidonyl-CoA [cytosol] + ATP [cytosol] + H2O [cytosol] -> ADP [cytosol] + arachidonyl-CoA [peroxisome] + Pi [cytosol]. HMR_3014, encoded by IDH3G or ABCD1 or SLC6A8 or SSR4 or BCAP31.
- arachidonyl-CoA [cytosol] + ATP [cytosol] + H2O [cytosol] -> ADP [cytosol] + arachidonyl-CoA [peroxisome] + H+ [cytosol] + Pi [cytosol]. ATP-Binding Cassette (ABC) Tcdb:3.A.1.203.3, encoded by ABCD1.
- 4.6296e-05 prot_Q6P1M0 [extracellular] + pmet_ARACHDFATPtc [extracellular] -> AMP [cytosol] + arachidonyl-CoA [cytosol] + PPi [cytosol]. Arachidonate (N-C18:1) Transport by FATP (No2), encoded by SLC27A4.
- behenic acid -> pmet_HMR_0312 in the extracellular. (arm), encoded by SLC27A1 or SLC27A3 or FABP5 or SLC27A4 or FABP6.
- 4.6296e-05 prot_Q6PCB7 [extracellular] + pmet_HMR_0312 [extracellular] -> behenic acid [cytosol]. (No1), encoded by SLC27A1.
- 4.6296e-05 prot_Q5K4L6 [extracellular] + pmet_HMR_0312 [extracellular] -> behenic acid [cytosol]. (No2), encoded by SLC27A3.
- 4.6296e-05 prot_Q01469 [extracellular] + pmet_HMR_0312 [extracellular] -> behenic acid [cytosol]. (No3), encoded by FABP5.
- 4.6296e-05 prot_Q6P1M0 [extracellular] + pmet_HMR_0312 [extracellular] -> behenic acid [cytosol]. (No4), encoded by SLC27A4.
- 4.6296e-05 prot_P51161 [extracellular] + pmet_HMR_0312 [extracellular] -> behenic acid [cytosol]. (No5), encoded by FABP6.
- cerotic acid -> pmet_HMR_0340 in the extracellular. (arm), encoded by SLC27A1 or SLC27A3 or FABP5 or SLC27A4 or FABP6.
- 4.6296e-05 prot_Q6PCB7 [extracellular] + pmet_HMR_0340 [extracellular] -> cerotic acid [cytosol]. (No1), encoded by SLC27A1.
- 4.6296e-05 prot_Q5K4L6 [extracellular] + pmet_HMR_0340 [extracellular] -> cerotic acid [cytosol]. (No2), encoded by SLC27A3.
- 4.6296e-05 prot_Q01469 [extracellular] + pmet_HMR_0340 [extracellular] -> cerotic acid [cytosol]. (No3), encoded by FABP5.
- 4.6296e-05 prot_Q6P1M0 [extracellular] + pmet_HMR_0340 [extracellular] -> cerotic acid [cytosol]. (No4), encoded by SLC27A4.
- 4.6296e-05 prot_P51161 [extracellular] + pmet_HMR_0340 [extracellular] -> cerotic acid [cytosol]. (No5), encoded by FABP6.
- cis-cetoleic acid -> pmet_HMR_0322 in the extracellular. (arm), encoded by SLC27A1 or SLC27A3 or FABP5 or SLC27A4 or FABP6.
- 4.6296e-05 prot_Q6PCB7 [extracellular] + pmet_HMR_0322 [extracellular] -> cis-cetoleic acid [cytosol]. (No1), encoded by SLC27A1.
- 4.6296e-05 prot_Q5K4L6 [extracellular] + pmet_HMR_0322 [extracellular] -> cis-cetoleic acid [cytosol]. (No2), encoded by SLC27A3.
- 4.6296e-05 prot_Q01469 [extracellular] + pmet_HMR_0322 [extracellular] -> cis-cetoleic acid [cytosol]. (No3), encoded by FABP5.
- 4.6296e-05 prot_Q6P1M0 [extracellular] + pmet_HMR_0322 [extracellular] -> cis-cetoleic acid [cytosol]. (No4), encoded by SLC27A4.
- 4.6296e-05 prot_P51161 [extracellular] + pmet_HMR_0322 [extracellular] -> cis-cetoleic acid [cytosol]. (No5), encoded by FABP6.
- cis-erucic acid -> pmet_HMR_0318 in the extracellular. (arm), encoded by SLC27A1 or SLC27A3 or FABP5 or SLC27A4 or FABP6.
- 4.6296e-05 prot_Q6PCB7 [extracellular] + pmet_HMR_0318 [extracellular] -> cis-erucic acid [cytosol]. (No1), encoded by SLC27A1.
- 4.6296e-05 prot_Q5K4L6 [extracellular] + pmet_HMR_0318 [extracellular] -> cis-erucic acid [cytosol]. (No2), encoded by SLC27A3.
- 4.6296e-05 prot_Q01469 [extracellular] + pmet_HMR_0318 [extracellular] -> cis-erucic acid [cytosol]. (No3), encoded by FABP5.
- 4.6296e-05 prot_Q6P1M0 [extracellular] + pmet_HMR_0318 [extracellular] -> cis-erucic acid [cytosol]. (No4), encoded by SLC27A4.
- 4.6296e-05 prot_P51161 [extracellular] + pmet_HMR_0318 [extracellular] -> cis-erucic acid [cytosol]. (No5), encoded by FABP6.
- cis-gondoic acid -> pmet_HMR_0292 in the extracellular. (arm), encoded by SLC27A1 or SLC27A3 or FABP5 or SLC27A4 or FABP6.
- 4.6296e-05 prot_Q6PCB7 [extracellular] + pmet_HMR_0292 [extracellular] -> cis-gondoic acid [cytosol]. (No1), encoded by SLC27A1.
- 4.6296e-05 prot_Q5K4L6 [extracellular] + pmet_HMR_0292 [extracellular] -> cis-gondoic acid [cytosol]. (No2), encoded by SLC27A3.
- 4.6296e-05 prot_Q01469 [extracellular] + pmet_HMR_0292 [extracellular] -> cis-gondoic acid [cytosol]. (No3), encoded by FABP5.
- 4.6296e-05 prot_Q6P1M0 [extracellular] + pmet_HMR_0292 [extracellular] -> cis-gondoic acid [cytosol]. (No4), encoded by SLC27A4.
- 4.6296e-05 prot_P51161 [extracellular] + pmet_HMR_0292 [extracellular] -> cis-gondoic acid [cytosol]. (No5), encoded by FABP6.
- ATP [cytosol] + cis-gondoic acid [extracellular] + H2O [cytosol] -> pmet_CE2510ABCt [cytosol]. Transport of 11-Cis-Eicosenoate, Active (arm), encoded by SLC27A5 or SLC27A1 or SLC27A2 or SLC27A3 or SLC27A4.
- 0.00017815 prot_Q9Y2P5 [extracellular] + pmet_CE2510ABCt [cytosol] -> ADP [cytosol] + cis-gondoic acid [cytosol] + H+ [cytosol] + Pi [cytosol]. Transport of 11-Cis-Eicosenoate, Active (No1), encoded by SLC27A5.
- 4.6296e-05 prot_Q6PCB7 [extracellular] + pmet_CE2510ABCt [cytosol] -> ADP [cytosol] + cis-gondoic acid [cytosol] + H+ [cytosol] + Pi [cytosol]. Transport of 11-Cis-Eicosenoate, Active (No2), encoded by SLC27A1.
- 0.0095785 prot_O14975 [extracellular] + pmet_CE2510ABCt [cytosol] -> ADP [cytosol] + cis-gondoic acid [cytosol] + H+ [cytosol] + Pi [cytosol]. Transport of 11-Cis-Eicosenoate, Active (No3), encoded by SLC27A2.
- 4.6296e-05 prot_Q5K4L6 [extracellular] + pmet_CE2510ABCt [cytosol] -> ADP [cytosol] + cis-gondoic acid [cytosol] + H+ [cytosol] + Pi [cytosol]. Transport of 11-Cis-Eicosenoate, Active (No4), encoded by SLC27A3.
- 4.6296e-05 prot_Q6P1M0 [extracellular] + pmet_CE2510ABCt [cytosol] -> ADP [cytosol] + cis-gondoic acid [cytosol] + H+ [cytosol] + Pi [cytosol]. Transport of 11-Cis-Eicosenoate, Active (No5), encoded by SLC27A4.
- cis-vaccenic acid -> pmet_HMR_0258 in the extracellular. (arm), encoded by SLC27A1 or SLC27A3 or FABP5 or SLC27A4 or FABP6.
- 4.6296e-05 prot_Q6PCB7 [extracellular] + pmet_HMR_0258 [extracellular] -> cis-vaccenic acid [cytosol]. (No1), encoded by SLC27A1.
- 4.6296e-05 prot_Q5K4L6 [extracellular] + pmet_HMR_0258 [extracellular] -> cis-vaccenic acid [cytosol]. (No2), encoded by SLC27A3.
- 4.6296e-05 prot_Q01469 [extracellular] + pmet_HMR_0258 [extracellular] -> cis-vaccenic acid [cytosol]. (No3), encoded by FABP5.
- 4.6296e-05 prot_Q6P1M0 [extracellular] + pmet_HMR_0258 [extracellular] -> cis-vaccenic acid [cytosol]. (No4), encoded by SLC27A4.
- 4.6296e-05 prot_P51161 [extracellular] + pmet_HMR_0258 [extracellular] -> cis-vaccenic acid [cytosol]. (No5), encoded by FABP6.
- DHA -> pmet_HMR_0376 in the extracellular. (arm), encoded by SLC27A1 or SLC27A3 or FABP5 or SLC27A4 or FABP6.
- 4.6296e-05 prot_Q6PCB7 [extracellular] + pmet_HMR_0376 [extracellular] -> DHA [cytosol]. (No1), encoded by SLC27A1.
- 4.6296e-05 prot_Q5K4L6 [extracellular] + pmet_HMR_0376 [extracellular] -> DHA [cytosol]. (No2), encoded by SLC27A3.
- 4.6296e-05 prot_Q01469 [extracellular] + pmet_HMR_0376 [extracellular] -> DHA [cytosol]. (No3), encoded by FABP5.
- 4.6296e-05 prot_Q6P1M0 [extracellular] + pmet_HMR_0376 [extracellular] -> DHA [cytosol]. (No4), encoded by SLC27A4.
- 4.6296e-05 prot_P51161 [extracellular] + pmet_HMR_0376 [extracellular] -> DHA [cytosol]. (No5), encoded by FABP6.
- DHA + Na+ -> pmet_HMR_8945 in the extracellular. (arm), encoded by SLC27A1 or SLC27A3 or SLC27A4.
- 4.6296e-05 prot_Q6PCB7 [extracellular] + pmet_HMR_8945 [extracellular] -> DHA [cytosol] + Na+ [cytosol]. (No1), encoded by SLC27A1.
- 4.6296e-05 prot_Q5K4L6 [extracellular] + pmet_HMR_8945 [extracellular] -> DHA [cytosol] + Na+ [cytosol]. (No2), encoded by SLC27A3.
- 4.6296e-05 prot_Q6P1M0 [extracellular] + pmet_HMR_8945 [extracellular] -> DHA [cytosol] + Na+ [cytosol]. (No3), encoded by SLC27A4.
- dihomo-gamma-linolenate -> pmet_HMR_0404 in the extracellular. (arm), encoded by SLC27A1 or SLC27A3 or FABP5 or SLC27A4 or FABP6.
- 4.6296e-05 prot_Q6PCB7 [extracellular] + pmet_HMR_0404 [extracellular] -> dihomo-gamma-linolenate [cytosol]. (No1), encoded by SLC27A1.
- 4.6296e-05 prot_Q5K4L6 [extracellular] + pmet_HMR_0404 [extracellular] -> dihomo-gamma-linolenate [cytosol]. (No2), encoded by SLC27A3.
- 4.6296e-05 prot_Q01469 [extracellular] + pmet_HMR_0404 [extracellular] -> dihomo-gamma-linolenate [cytosol]. (No3), encoded by FABP5.
- 4.6296e-05 prot_Q6P1M0 [extracellular] + pmet_HMR_0404 [extracellular] -> dihomo-gamma-linolenate [cytosol]. (No4), encoded by SLC27A4.
- 4.6296e-05 prot_P51161 [extracellular] + pmet_HMR_0404 [extracellular] -> dihomo-gamma-linolenate [cytosol]. (No5), encoded by FABP6.
- DPA -> pmet_HMR_0364 in the extracellular. (arm), encoded by SLC27A1 or SLC27A3 or FABP5 or SLC27A4 or FABP6.
- 4.6296e-05 prot_Q6PCB7 [extracellular] + pmet_HMR_0364 [extracellular] -> DPA [cytosol]. (No1), encoded by SLC27A1.
- 4.6296e-05 prot_Q5K4L6 [extracellular] + pmet_HMR_0364 [extracellular] -> DPA [cytosol]. (No2), encoded by SLC27A3.
- 4.6296e-05 prot_Q01469 [extracellular] + pmet_HMR_0364 [extracellular] -> DPA [cytosol]. (No3), encoded by FABP5.
- 4.6296e-05 prot_Q6P1M0 [extracellular] + pmet_HMR_0364 [extracellular] -> DPA [cytosol]. (No4), encoded by SLC27A4.
- 4.6296e-05 prot_P51161 [extracellular] + pmet_HMR_0364 [extracellular] -> DPA [cytosol]. (No5), encoded by FABP6.
- eicosanoate -> pmet_HMR_0282 in the extracellular. (arm), encoded by SLC27A1 or SLC27A3 or FABP5 or SLC27A4 or FABP6.
- 4.6296e-05 prot_Q6PCB7 [extracellular] + pmet_HMR_0282 [extracellular] -> eicosanoate [cytosol]. (No1), encoded by SLC27A1.
- 4.6296e-05 prot_Q5K4L6 [extracellular] + pmet_HMR_0282 [extracellular] -> eicosanoate [cytosol]. (No2), encoded by SLC27A3.
- 4.6296e-05 prot_Q01469 [extracellular] + pmet_HMR_0282 [extracellular] -> eicosanoate [cytosol]. (No3), encoded by FABP5.
- 4.6296e-05 prot_Q6P1M0 [extracellular] + pmet_HMR_0282 [extracellular] -> eicosanoate [cytosol]. (No4), encoded by SLC27A4.
- 4.6296e-05 prot_P51161 [extracellular] + pmet_HMR_0282 [extracellular] -> eicosanoate [cytosol]. (No5), encoded by FABP6.
- eicosanoate + Na+ -> pmet_HMR_8942 in the extracellular. (arm), encoded by SLC27A1 or SLC27A3 or SLC27A4.
- 4.6296e-05 prot_Q6PCB7 [extracellular] + pmet_HMR_8942 [extracellular] -> eicosanoate [cytosol] + Na+ [cytosol]. (No1), encoded by SLC27A1.
- 4.6296e-05 prot_Q5K4L6 [extracellular] + pmet_HMR_8942 [extracellular] -> eicosanoate [cytosol] + Na+ [cytosol]. (No2), encoded by SLC27A3.
- 4.6296e-05 prot_Q6P1M0 [extracellular] + pmet_HMR_8942 [extracellular] -> eicosanoate [cytosol] + Na+ [cytosol]. (No3), encoded by SLC27A4.
- elaidate -> pmet_HMR_0266 in the extracellular. (arm), encoded by SLC27A1 or SLC27A3 or FABP5 or SLC27A4 or FABP6.
- 4.6296e-05 prot_Q6PCB7 [extracellular] + pmet_HMR_0266 [extracellular] -> elaidate [cytosol]. (No1), encoded by SLC27A1.
- 4.6296e-05 prot_Q5K4L6 [extracellular] + pmet_HMR_0266 [extracellular] -> elaidate [cytosol]. (No2), encoded by SLC27A3.
- 4.6296e-05 prot_Q01469 [extracellular] + pmet_HMR_0266 [extracellular] -> elaidate [cytosol]. (No3), encoded by FABP5.
- 4.6296e-05 prot_Q6P1M0 [extracellular] + pmet_HMR_0266 [extracellular] -> elaidate [cytosol]. (No4), encoded by SLC27A4.
- 4.6296e-05 prot_P51161 [extracellular] + pmet_HMR_0266 [extracellular] -> elaidate [cytosol]. (No5), encoded by FABP6.
- EPA -> pmet_HMR_0360 in the extracellular. (arm), encoded by SLC27A1 or SLC27A3 or FABP5 or SLC27A4 or FABP6.
- 4.6296e-05 prot_Q6PCB7 [extracellular] + pmet_HMR_0360 [extracellular] -> EPA [cytosol]. (No1), encoded by SLC27A1.
- EPA [cytosol] -> EPA [peroxisome]. HMR_2575, no gene assigned.
- EPA [peroxisome] -> EPA [cytosol]. (reversible), no gene assigned.
- EPA [cytosol] -> EPA [nucleus]. HMR_2564, no gene assigned.
- EPA [nucleus] -> EPA [cytosol]. (reversible), no gene assigned.
- EPA [cytosol] + H+ [cytosol] + NADPH [cytosol] + O2 [cytosol] + 5.2659e-08 prot_P23219 [extracellular] -> (18R)-HEPE [cytosol] + H2O [cytosol] + NADP+ [cytosol]. (No1), encoded by PTGS1.
- (18R)-HEPE [cytosol] + ATP [cytosol] + H2O [cytosol] -> ADP [cytosol] + H+ [cytosol] + Pi [cytosol] + (18R)-HEPE [extracellular]. Transport (ATP-Dependent) into Extracellular Space (EC 3.6.3.44), encoded by ABCC1 or ABCC4.
- 4.6296e-05 prot_Q5K4L6 [extracellular] + pmet_HMR_0360 [extracellular] -> EPA [cytosol]. (No2), encoded by SLC27A3.
- 4.6296e-05 prot_Q01469 [extracellular] + pmet_HMR_0360 [extracellular] -> EPA [cytosol]. (No3), encoded by FABP5.
- 4.6296e-05 prot_Q6P1M0 [extracellular] + pmet_HMR_0360 [extracellular] -> EPA [cytosol]. (No4), encoded by SLC27A4.
- 4.6296e-05 prot_P51161 [extracellular] + pmet_HMR_0360 [extracellular] -> EPA [cytosol]. (No5), encoded by FABP6.
- gamma-linolenate -> pmet_HMR_0400 in the extracellular. (arm), encoded by SLC27A1 or SLC27A3 or FABP5 or SLC27A4 or FABP6.
- 4.6296e-05 prot_Q6PCB7 [extracellular] + pmet_HMR_0400 [extracellular] -> gamma-linolenate [cytosol]. (No1), encoded by SLC27A1.
- 4.6296e-05 prot_Q5K4L6 [extracellular] + pmet_HMR_0400 [extracellular] -> gamma-linolenate [cytosol]. (No2), encoded by SLC27A3.
- 4.6296e-05 prot_Q01469 [extracellular] + pmet_HMR_0400 [extracellular] -> gamma-linolenate [cytosol]. (No3), encoded by FABP5.
- 4.6296e-05 prot_Q6P1M0 [extracellular] + pmet_HMR_0400 [extracellular] -> gamma-linolenate [cytosol]. (No4), encoded by SLC27A4.
- 4.6296e-05 prot_P51161 [extracellular] + pmet_HMR_0400 [extracellular] -> gamma-linolenate [cytosol]. (No5), encoded by FABP6.